One subsystem of Nitrosococcus oceani ATCC 19707 (ModelSEED/ProjectNotebooks), a genome-scale metabolic model of Nitrosococcus oceani ATCC 19707: 48 reactions and 31 genes.
The model file names no subsystems; reactions are grouped by the subsystem or pathway that their identifiers have in BiGG, VMH, KEGG or MetaCyc, so a group may be only a fragment of its pathway.

1. GMP:pyrophosphate phosphoribosyltransferase, EC 2.4.2.22, 2.4.2.7, 2.4.2.8
   Guanine + PRPP → GMP + PPi  (cytosol)
   Genes: peg_1109

2. Guanosine 5'-monophosphate phosphohydrolase, EC 3.1.3.5
   H2O + GMP → Guanosine + H+ + Phosphate  (cytosol)
   Genes: peg_1442

3. ATP:(d)GMP phosphotransferase, EC 2.7.4.8
   ATP + GMP ⇌ ADP + GDP  (cytosol)
   Genes: peg_528

4. 5-Phosphoribosylamine:pyrophosphate phosphoribosyltransferase, EC 2.4.2.14
   L-Glutamine + H2O + PRPP → 5-Phosphoribosylamine + L-Glutamate + PPi  (cytosol)
   Genes: peg_2633

5. 5-Phospho-D-ribosylamine:glycine ligase (ADP-forming), EC 6.3.4.13
   ATP + Glycine + 5-Phosphoribosylamine → GAR + ADP + H+ + Phosphate  (cytosol)
   Genes: peg_1337

6. 10-Formyltetrahydrofolate:5'-phosphoribosylglycinamide, EC 2.1.2.2
   10-Formyltetrahydrofolate + GAR ⇌ N-Formyl-GAR + Tetrahydrofolate + H+  (cytosol)
   Genes: peg_498

7. 10-Formyltetrahydrofolate:5'-phosphoribosyl-5-amino-4-, EC 2.1.2.3
   10-Formyltetrahydrofolate + AICAR ⇌ FAICAR + Tetrahydrofolate  (cytosol)
   Genes: peg_232

8. IMP 1,2-hydrolase (decyclizing), EC 2.1.2.3, 3.5.4.10
   H2O + IMP ⇌ FAICAR  (cytosol)
   Genes: peg_232

9. 5'-Phosphoribosylformylglycinamide:L-glutamine amido-ligase, EC 6.3.5.3
   N-Formyl-GAR + L-Glutamine + ATP + H2O → 5'-Phosphoribosylformylglycinamidine + ADP + L-Glutamate + H+ + Phosphate  (cytosol)
   Genes: peg_1763

10. 2-(Formamido)-N1-(5-phosphoribosyl)acetamidine cyclo-ligase, EC 6.3.3.1
   5'-Phosphoribosylformylglycinamidine + ATP ⇌ ADP + AIR + H+ + Phosphate  (cytosol)
   Genes: peg_499

11. Guanosine 5'-triphosphate pyrophosphohydrolase, EC 3.6.1.19, 3.6.1.8
   H2O + GTP → GMP + PPi  (cytosol)
   Genes: peg_923

12. ATP:GTP 3'-pyrophosphotransferase, EC 2.7.6.5
   ATP + GTP ⇌ AMP + Guanosine 5'-triphosphate,3'-diphosphate  (cytosol)
   Genes: peg_530 or peg_802

13. 2'-Deoxyinosine-5'-triphosphate pyrophosphohydrolase, EC 3.6.1.-, 3.6.1.19
   H2O + dITP → dIMP + PPi  (cytosol)
   Genes: peg_923

14. ATP:nucleoside-diphosphate phosphatransferase, EC 2.7.4.6
   ATP + IDP ⇌ ADP + ITP  (cytosol)
   Genes: peg_1051

15. Inosine 5'-triphosphate pyrophosphohydrolase, EC 3.6.1.-, 3.6.1.19, 3.6.1.8
   H2O + ITP → PPi + IMP  (cytosol)
   Genes: peg_923

16. Inosine 5'-monophosphate phosphohydrolase, EC 3.1.3.5, 3.1.3.99
   H2O + IMP → Inosine + H+ + Phosphate  (cytosol)
   Genes: peg_1442

17. IMP:NAD+ oxidoreductase, EC 1.1.1.205
   H2O + NAD + IMP ⇌ NADH + XMP + H+  (cytosol)
   Genes: peg_1199

18. Xanthosine-5'-phosphate:L-glutamine amido-ligase (AMP-forming), EC 6.3.5.2
   L-Glutamine + ATP + H2O + XMP → L-Glutamate + GMP + H+ + PPi + AMP  (cytosol)
   Genes: peg_36

19. Xanthosine 5'-phosphate phosphohydrolase, EC 3.1.3.5
   H2O + XMP → H+ + Phosphate + Xanthosine  (cytosol)
   Genes: peg_1442

20. IMP:L-aspartate ligase (GDP-forming), EC 6.3.4.4
   GTP + IMP + L-Aspartate → GDP + 2 H+ + Adenylosuccinate + Phosphate  (cytosol)
   Genes: peg_2416

21. N6-(1,2-Dicarboxyethyl)AMP AMP-lyase, EC 4.3.2.2
   Adenylosuccinate ⇌ Fumarate + AMP  (cytosol)
   Genes: peg_2672

22. 1-(5'-Phosphoribosyl)-5-amino-4-(N-succinocarboxamide)-imidazole, EC 4.3.2.2
   SAICAR ⇌ Fumarate + AICAR  (cytosol)
   Genes: peg_2672

23. 1-(5-Phospho-D-ribosyl)-5-amino-4-imidazolecarboxylate carboxy-lyase, EC 4.1.1.21
   5'-Phosphoribosyl-4-carboxy-5-aminoimidazole + H+ → AIR + CO2  (cytosol)
   Genes: peg_1927

24. ADPribose ribophosphohydrolase, EC 3.6.1.-, 3.6.1.13, 3.6.1.21
   ADPribose + H2O → ribose-5-phosphate + AMP  (cytosol)
   Genes: peg_2133 or peg_2507

25. Urea amidohydrolase, EC 3.5.1.5
   H2O + 2 H+ + Urea → 2 NH3 + CO2  (cytosol)
   Genes: peg_1664 and peg_1663 and peg_1662

26. Adenosine 5'-monophosphate phosphohydrolase, EC 3.1.3.5
   H2O + AMP → H+ + Phosphate + Adenosine  (cytosol)
   Genes: peg_1442

27. ATP:sulfate adenylyltransferase, EC 2.7.7.4
   Sulfate + ATP + H+ ⇌ APS + PPi  (cytosol)
   Genes: peg_1529 and peg_1528

28. AMP:pyrophosphate phosphoribosyltransferase, EC 2.4.2.7, 2.4.2.8
   Adenine + PRPP → PPi + AMP  (cytosol)
   Genes: peg_1168

29. IMP:pyrophosphate phosphoribosyltransferase, EC 2.4.2.8
   HYXN + PRPP → PPi + IMP  (cytosol)
   Genes: peg_1109

30. Ribonucleotide reductase: GDP, EC 1.17.4.1
   trdrd + GDP → H2O + dGDP + trdox  (cytosol)
   Genes: peg_2148 and peg_2147

31. ATP:(d)GMP phosphotransferase, EC 2.7.4.12, 2.7.4.8
   ATP + dGMP ⇌ dGDP + ADP  (cytosol)
   Genes: peg_528

32. ATP:nucleoside-diphosphate phosphatransferase, EC 2.7.4.6
   ATP + dGDP ⇌ dGTP + ADP  (cytosol)
   Genes: peg_1051

33. 2'-Deoxyguanosine 5'-triphosphate pyrophosphohydrolase, EC 3.6.1.-, 3.6.1.19
   dGTP + H2O → dGMP + PPi  (cytosol)
   Genes: peg_923

34. 2'-Deoxyguanosine 5'-monophosphate phosphohydrolase, EC 3.1.3.5
   H2O + dGMP → Deoxyguanosine + H+ + Phosphate  (cytosol)
   Genes: peg_1442

35. Ribonucleotide reductase: ADP, EC 1.17.4.1
   trdrd + ADP → H2O + dADP + trdox  (cytosol)
   Genes: peg_2148 and peg_2147

36. ATP:nucleoside-diphosphate phosphatransferase, EC 2.7.4.6
   ATP + dADP ⇌ ADP + dATP  (cytosol)
   Genes: peg_1051

37. ATP:AMP phosphotransferase, EC 2.7.4.11, 2.7.4.3
   dAMP + ATP ⇌ ADP + dADP  (cytosol)
   Genes: peg_1629

38. XMP:pyrophosphate phosphoribosyltransferase, EC 2.4.2.22, 2.4.2.8
   XAN + PRPP → XMP + PPi  (cytosol)
   Genes: peg_1109

39. XTP pyrophosphohydrolase, EC 3.6.1.-, 3.6.1.19, 3.6.1.66
   H2O + XTP → XMP + PPi  (cytosol)
   Genes: peg_923

40. 2'-Deoxyadenosine 5'-monophosphate phosphohydrolase, EC 3.1.3.5
   dAMP + H2O → H+ + Phosphate + Deoxyadenosine  (cytosol)
   Genes: peg_1442

41. ATP:nucleoside-diphosphate phosphatransferase, EC 2.7.4.6
   ATP + GDP ⇌ ADP + GTP  (cytosol)
   Genes: peg_1051

42. Guanosine-3',5'-bis(diphosphate) 3'-pyrophosphohydrolase, EC 3.1.7.2
   H2O + Guanosine 3',5'-bis(diphosphate) → GDP + PPi  (cytosol)
   Genes: peg_530

43. 1-(5-Phosphoribosyl)-5-amino-4-carboxyimidazole:L-aspartate ligase, EC 6.3.2.6
   5'-Phosphoribosyl-4-carboxy-5-aminoimidazole + ATP + L-Aspartate → ADP + 2 H+ + Phosphate + SAICAR  (cytosol)
   Genes: peg_2142

44. ATP phosphohydrolase (protein-secreting), EC 3.6.1.15, 3.6.1.3, 3.6.1.5
   ATP + H2O → ADP + H+ + Phosphate  (cytosol)
   Genes: none (spontaneous)

45. P1,P4-Bis(5'-nucleosyl)-tetraphosphate nucleotidebisphosphohydrolase, EC 3.6.1.41
   AppppA + H2O → 2 ADP  (cytosol)
   Genes: peg_1385

46. ATP:AMP phosphotransferase, EC 2.7.4.3
   ATP + AMP ⇌ 2 ADP  (cytosol)
   Genes: peg_1629

47. rxn04457
   5-Hydroxy-2-oxo-4-ureido-2,5-dihydro-1H-imidazole-5-carboxylate + H+ → (R)-Allantoin + CO2  (cytosol)
   Genes: none (spontaneous)

48. rxn04456, EC 4.1.1.-
   5-Hydroxy-2-oxo-4-ureido-2,5-dihydro-1H-imidazole-5-carboxylate + H+ → (S)(+)-Allantoin_C4H6N4O3 + CO2  (cytosol)
   Genes: none (spontaneous)

Subsystem: Purine metabolism